Nucleotide Salvage Pathway in an organism or community that the file does not name
Subsystem of EaedisUSNM41457 (maureencarey/paradigm), a genome-scale metabolic model of an organism or community that the file does not name. It holds 42 reactions and 20 genes.
The model file names no subsystems; reactions are grouped by the subsystem or pathway that their identifiers have in BiGG, VMH, KEGG or MetaCyc, so a group may be only a fragment of its pathway.

reaction | equation | compartment | EC | gene rule | PMID
ADNK1: Adenosine kinase | Adenosine + ATP -> ADP + AMP + H+ | cytoplasm | 2.7.1.74, 2.7.1.20 | EDEG_02153-t26_1-p1 or EDEG_02453-t26_1-p1 | -
RNDR1b: Ribonucleoside-diphosphate reductase (ADP) (glutaredoxin) | ADP + Glutaredoxin (reduced) -> DADP + Glutaredoxin (oxidized) + H2O | cytoplasm | - | EDEG_01520-t26_1-p1 | -
NDPK8: Nucleoside-diphosphate kinase (ATP:dADP) | ATP + DADP -> ADP + DATP | cytoplasm | 2.7.4.6 | EDEG_01884-t26_1-p1 or EDEG_02153-t26_1-p1 | -
RNDR2b: Ribonucleoside-diphosphate reductase (GDP) (glutaredoxin) | GDP + Glutaredoxin (reduced) -> DGDP + Glutaredoxin (oxidized) + H2O | cytoplasm | - | EDEG_01520-t26_1-p1 | -
NDPK5: Nucleoside-diphosphate kinase (ATP:dGDP) | ATP + DGDP -> ADP + DGTP | cytoplasm | 2.7.4.6 | EDEG_01884-t26_1-p1 or EDEG_02153-t26_1-p1 | -
NTP4: Nucleoside triphosphatase  dGTP | DGTP + H2O -> DGDP + H+ + Phosphate | cytoplasm | 3.6.1.15 | EDEG_02493-t26_1-p1 | -
RNDR4b: Ribonucleoside-diphosphate reductase (UDP) (glutaredoxin) | Glutaredoxin (reduced) + UDP -> DUDP + Glutaredoxin (oxidized) + H2O | cytoplasm | - | EDEG_01520-t26_1-p1 | -
NDPK6: Nucleoside-diphosphate kinase (ATP:dUDP) | ATP + DUDP -> ADP + DUTP | cytoplasm | 2.7.4.6 | EDEG_01884-t26_1-p1 or EDEG_02153-t26_1-p1 | -
DUTPDP: DUTP diphosphatase | DUTP + H2O -> DUMP + H+ + Diphosphate | cytoplasm | 3.6.1.9, 3.6.1.-, 3.6.1.23 | EDEG_00213-t26_1-p1 or EDEG_01989-t26_1-p1 | -
URIDK2r: Uridylate kinase (dUMP) | ATP + DUMP -> ADP + DUDP | cytoplasm | 2.7.4.13, 2.7.4.4, 2.7.4.9 | EDEG_00342-t26_1-p1 or EDEG_01278-t26_1-p1 | -
DADK: Deoxyadenylate kinase | ATP + DAMP -> ADP + DADP | cytoplasm | 2.7.4.11, 2.7.4.13, 2.7.4.3 | (EDEG_02153-t26_1-p1 and EDEG_02153-t26_1-p1) or EDEG_01611-t26_1-p1 or EDEG_02153-t26_1-p1 or EDEG_02707-t26_1-p1 | -
NTP3: Nucleoside-triphosphatase (GTP) | GTP + H2O -> GDP + H+ + Phosphate | cytoplasm | 3.6.5.5, 3.6.5.4, 3.6.5.6, 3.6.5.3, 3.6.1.15, 3.6.5.2, 3.6.5.1, 3.6.1.5 | EDEG_02493-t26_1-p1 or EDEG_02886-t26_1-p1 | -
ADK3: Adentylate kinase (GTP) | AMP + GTP -> ADP + GDP | cytoplasm | 2.7.4.10, 2.7.4.4 | EDEG_02153-t26_1-p1 | -
AMPN: AMP nucleosidase | AMP + H2O -> Adenine + Alpha-D-Ribose 5-phosphate | cytoplasm | 3.2.2.4 | EDEG_00971-t26_1-p1 | -
AP4AS: Ap4A synthetase | 2 ATP + H+ -> P1,P4-Bis(5'-adenosyl) tetraphosphate + Diphosphate | cytoplasm | 2.7.7 | EDEG_01279-t26_1-p1 | -
CSND: Cytosine deaminase | Cytosine + H2O + H+ -> Ammonium + Uracil | cytoplasm | 3.5.4.1 | EDEG_02945-t26_1-p1 | -
DGK1: Deoxyguanylate kinase (dGMP:ATP) | ATP + DGMP -> ADP + DGDP | cytoplasm | 2.7.4.13, 2.7.4.12, 2.7.4.8 | EDEG_00888-t26_1-p1 or EDEG_02153-t26_1-p1 | -
DTMPK: DTMP kinase | ATP + DTMP -> ADP + DTDP | cytoplasm | 2.7.4.13, 2.7.4.9, 2.7.4.12 | EDEG_00342-t26_1-p1 | -
NDPK4: Nucleoside-diphosphate kinase (ATP:dTDP) | ATP + DTDP -> ADP + DTTP | cytoplasm | 2.7.4.6 | EDEG_01884-t26_1-p1 or EDEG_02153-t26_1-p1 | -
NDPK1: Nucleoside-diphosphate kinase (ATP:GDP) | ATP + GDP -> ADP + GTP | cytoplasm | 2.7.4.6 | EDEG_01884-t26_1-p1 or EDEG_02153-t26_1-p1 | -
NDPK2: Nucleoside-diphosphate kinase (ATP:UDP) | ATP + UDP -> ADP + UTP | cytoplasm | 2.7.4.6 | EDEG_01884-t26_1-p1 or EDEG_02153-t26_1-p1 | -
NTD4: 5'-nucleotidase (CMP) | CMP + H2O -> Cytidine + Phosphate | cytoplasm | 3.1.3.5, 3.1.3.91 | EDEG_00056-t26_1-p1 | -
RNDR2: Ribonucleoside-diphosphate reductase (GDP) | GDP + Reduced thioredoxin -> DGDP + H2O + Oxidized thioredoxin | cytoplasm | 1.17.4.1 | (EDEG_03668-t26_1-p1 and EDEG_04003-t26_1-p1) or EDEG_03668-t26_1-p1 or EDEG_04003-t26_1-p1 | -
NDP3: Nucleoside diphosphatase  GDP | GDP + H2O -> GMP + H+ + Phosphate | cytoplasm | 3.6.1.6, 3.6.1.42, 3.6.1.5 | EDEG_02886-t26_1-p1 | -
GK1: Guanylate kinase (GMP:ATP) | ATP + GMP -> ADP + GDP | cytoplasm | 2.7.4.8 | EDEG_00888-t26_1-p1 or EDEG_02153-t26_1-p1 | -
ADK1: Adenylate kinase | AMP + ATP -> 2 ADP | cytoplasm | 2.7.4.3 | EDEG_02153-t26_1-p1 or EDEG_02707-t26_1-p1 | -
ADK4: Adentylate kinase (ITP) | AMP + ITP -> ADP + IDP | cytoplasm | - | EDEG_02153-t26_1-p1 | -
CYTK1: Cytidylate kinase (CMP) | ATP + CMP -> ADP + CDP | cytoplasm | 2.7.4.14, 2.7.4.25 | EDEG_01278-t26_1-p1 or EDEG_02153-t26_1-p1 | -
NDPK3: Nucleoside-diphosphate kinase (ATP:CDP) | ATP + CDP -> ADP + CTP | cytoplasm | 2.7.4.6 | EDEG_01884-t26_1-p1 or EDEG_02153-t26_1-p1 | -
NTP5: Nucleoside-triphosphatase (CTP) | CTP + H2O -> CDP + H+ + Phosphate | cytoplasm | 3.6.1.15, 3.6.1.5 | EDEG_02493-t26_1-p1 or EDEG_02886-t26_1-p1 | -
RNDR3: Ribonucleoside-diphosphate reductase (CDP) | CDP + Reduced thioredoxin -> DCDP + H2O + Oxidized thioredoxin | cytoplasm | 1.17.4.1 | (EDEG_03668-t26_1-p1 and EDEG_04003-t26_1-p1) or EDEG_03668-t26_1-p1 or EDEG_04003-t26_1-p1 | -
NDPK7: Nucleoside-diphosphate kinase (ATP:dCDP) | ATP + DCDP -> ADP + DCTP | cytoplasm | 2.7.4.6 | EDEG_01884-t26_1-p1 or EDEG_02153-t26_1-p1 | -
DCTPD: DCTP deaminase | DCTP + H2O + H+ -> DUTP + Ammonium | cytoplasm | 3.5.4.13 | EDEG_01649-t26_1-p1 | -
RNDR3b: Ribonucleoside-diphosphate reductase (CDP) (glutaredoxin) | CDP + Glutaredoxin (reduced) -> DCDP + Glutaredoxin (oxidized) + H2O | cytoplasm | - | EDEG_01520-t26_1-p1 | -
CDPPH: CDP phosphohydrolase | CDP + H2O -> CMP + H+ + Phosphate | cytoplasm | 3.6.1.6, 3.6.1.5 | EDEG_02886-t26_1-p1 | -
CYTK2: Cytidylate kinase (dCMP) | ATP + DCMP -> ADP + DCDP | cytoplasm | 2.7.4.14, 2.7.4.13, 2.7.4.25 | EDEG_01278-t26_1-p1 or EDEG_02153-t26_1-p1 | -
RNDR1: Ribonucleoside-diphosphate reductase (ADP) | ADP + Reduced thioredoxin -> DADP + H2O + Oxidized thioredoxin | cytoplasm | 1.17.4.1 | (EDEG_03668-t26_1-p1 and EDEG_04003-t26_1-p1) or EDEG_03668-t26_1-p1 or EDEG_04003-t26_1-p1 | -
RNDR4: Ribonucleoside-diphosphate reductase (UDP) | Reduced thioredoxin + UDP -> DUDP + H2O + Oxidized thioredoxin | cytoplasm | 1.17.4.1 | (EDEG_03668-t26_1-p1 and EDEG_04003-t26_1-p1) or EDEG_03668-t26_1-p1 or EDEG_04003-t26_1-p1 | -
NDP1: Nucleoside diphosphatase  ADP | ADP + H2O -> AMP + H+ + Phosphate | cytoplasm | 3.6.1.5 | EDEG_02886-t26_1-p1 | -
NDP7: Nucleoside diphosphatase  UDP | H2O + UDP -> H+ + Phosphate + UMP | cytoplasm | 3.6.1.6, 3.6.1.5 | EDEG_02886-t26_1-p1 | -
NTD2: 5'-nucleotidase (UMP) | H2O + UMP -> Phosphate + Uridine | cytoplasm | 3.1.3.5 | EDEG_00056-t26_1-p1 | -
UMPK: UMP kinase | ATP + UMP -> ADP + UDP | cytoplasm | 2.7.4.14, 2.7.4.4, 2.7.4.22 | EDEG_01278-t26_1-p1 or EDEG_02153-t26_1-p1 | -